Mada106 (Talon-Jost/SynCom): L-threonine degradation III (to methylglyoxal)
Organism: an organism or community that the file does not name
5 reactions and 2 genes.

- NAD + L-Threonine -> H+ + NADH + L-2-Amino-acetoacetate in the cytosol. L-Threonine:NAD+ oxidoreductase (EC 1.1.1.103), encoded by gnl_DSMZ_unitig_0_quiver_consensus_1554306_1553263. KEGG R01465; MetaNetX MNXR103402.
- H2O + O2 + Tyramine -> H2O2 + NH3 + 4-Hydroxyphenylacetaldehyde in the cytosol. Tyramine:oxygen oxidoreductase(deaminating)(flavin-containing) (EC 1.4.3.4, 1.4.3.9), encoded by gnl_DSMZ_unitig_0_quiver_consensus_1225161_1226444. KEGG R02382; MetaNetX MNXR104996.
- H2O + O2 + Aminoacetone -> H2O2 + NH3 + 2-Oxopropanal in the cytosol. Aminoacetone:oxygen oxidoreductase(deaminating)(flavin-containing) (EC 1.4.3.4, 1.4.3.9), encoded by gnl_DSMZ_unitig_0_quiver_consensus_1225161_1226444. KEGG R02529; MetaNetX MNXR95149.
- H2O + O2 + Phenethylamine -> H2O2 + NH3 + alpha-Tolualdehyde in the cytosol. Phenethylamine:oxygen oxidoreductase (deaminating) (EC 1.4.3.4, 1.4.3.9), encoded by gnl_DSMZ_unitig_0_quiver_consensus_1225161_1226444. KEGG R02613; MetaNetX MNXR102461.
- H2O + O2 + Dopamine -> H2O2 + NH3 + Protocatechuatealdehyde in the cytosol. 4-(2-Aminoethyl)-1,2-benzenediol:oxygen oxidoreductase(deaminating)(flavin-containing) (EC 1.4.3.4, 1.4.3.9), encoded by gnl_DSMZ_unitig_0_quiver_consensus_1225161_1226444. KEGG R04300; MetaNetX MNXR94989.

Genes: gnl_DSMZ_unitig_0_quiver_consensus_1554306_1553263, gnl_DSMZ_unitig_0_quiver_consensus_1225161_1226444